One subsystem of MGYG000316747.gff (ParkinsonLab/ChickenGIT_modeling), a genome-scale metabolic model of an organism or community that the file does not name: 3 reactions and 2 genes.

- MTTL + O-Acetyl-L-homoserine -> H+ + L-Methionine + Acetate in the cytosol. O-acetyl-L-homoserine:methanethiol 3-amino-3-carboxypropyltransferase (EC 2.5.1.49), encoded by MGYG000316747_2_71412_70162.
- O-Acetyl-L-homoserine + H2S -> Acetate + Homocysteine in the cytosol. O-acetyl-L-homoserine:hydrogen sulfide S-(3-amino-3-carboxypropyl)transferase (EC 2.5.1.49), encoded by MGYG000316747_2_71412_70162.
- O-Acetyl-L-serine + H2S2O3 + trdrd -> H+ + Acetate + L-Cysteine + Sulfite + trdox in the cytosol. O3-acetyl-L-serine:thiosulfate 2-amino-2-carboxyethyltransferase (reducing, L-cysteine-forming) (EC 2.5.1.49), encoded by MGYG000316747_28_14173_13256 or MGYG000316747_2_71412_70162.

Genes: MGYG000316747_2_71412_70162, MGYG000316747_28_14173_13256

Subsystem: S-methyl-5-thio-alpha-D-ribose 1-phosphate degradation III